Alanine, aspartate and glutamate metabolism in Clostridium carboxidivorans P7
Subsystem of KBase model GCF_001038625.1, a genome-scale metabolic model of Clostridium carboxidivorans P7. It holds 13 reactions and 39 genes.
The model file names no subsystems; reactions are grouped by the subsystem or pathway that their identifiers have in BiGG, VMH, KEGG or MetaCyc, so a group may be only a fragment of its pathway.

1. L-Alanine:glyoxylate aminotransferase, EC 2.6.1.44
   L-Alanine + Glyoxalate ⇌ Pyruvate + Glycine  (cytosol)
   Genes: Ccar_RS21025

2. L-Aspartic acid:oxygen oxidoreductase (deaminating), EC 1.4.3.16, 1.4.3.2
   H2O + O2 + L-Aspartate → NH3 + H2O2 + Oxaloacetate  (cytosol)
   Genes: Ccar_RS15075

3. L-Aspartate:2-oxoglutarate aminotransferase, EC 2.6.1.1
   2-Oxoglutarate + L-Aspartate ⇌ L-Glutamate + Oxaloacetate  (cytosol)
   Genes: Ccar_RS14310 and Ccar_RS11800 and Ccar_RS05750 and Ccar_RS05125 and Ccar_RS06230 and Ccar_RS00995 and Ccar_RS18545 and Ccar_RS04055 and Ccar_RS13220 and Ccar_RS04435 and Ccar_RS09100 and Ccar_RS16085 and Ccar_RS11040 and Ccar_RS13355 and Ccar_RS01610 and Ccar_RS15550 and Ccar_RS15040

4. L-glutamine:D-fructose-6-phosphate isomerase (deaminating), EC 2.6.1.16
   L-Glutamine + D-fructose-6-phosphate ⇌ L-Glutamate + D-Glucosamine phosphate  (cytosol)
   Genes: Ccar_RS19470

5. L-Glutamate:ammonia ligase (ADP-forming), EC 6.3.1.2
   ATP + NH3 + L-Glutamate → ADP + Phosphate + L-Glutamine + H+  (cytosol)
   Genes: (Ccar_RS20295 and Ccar_RS05650) or Ccar_RS09930

6. L-aspartate:L-glutamine amido-ligase (AMP-forming), EC 6.3.5.4
   H2O + ATP + L-Aspartate + L-Glutamine → PPi + AMP + L-Glutamate + 2 H+ + L-Asparagine  (cytosol)
   Genes: Ccar_RS04745

7. L-Glutamate:NADP+ oxidoreductase (deaminating), EC 1.4.1.3, 1.4.1.4
   H2O + NADP + L-Glutamate ⇌ NADPH + NH3 + 2-Oxoglutarate + H+  (cytosol)
   Genes: Ccar_RS07505

8. L-Glutamate:NADP+ oxidoreductase (transaminating), EC 1.4.1.13
   NADP + 2 L-Glutamate ⇌ NADPH + 2-Oxoglutarate + L-Glutamine + H+  (cytosol)
   Genes: Ccar_RS15670 and Ccar_RS18635 and Ccar_RS00005 and Ccar_RS22675 and Ccar_RS24780 and Ccar_RS07020 and Ccar_RS04525 and Ccar_RS17190 and Ccar_RS13270

9. L-Glutamine amidohydrolase, EC 3.5.1.2, 3.5.1.38, 6.3.5.4
   H2O + L-Glutamine → NH3 + L-Glutamate  (cytosol)
   Genes: Ccar_RS23140

10. L-Asparagine amidohydrolase, EC 3.5.1.1, 3.5.1.38
   H2O + L-Asparagine → NH3 + L-Aspartate  (cytosol)
   Genes: Ccar_RS06130

11. L-Citrulline:L-aspartate ligase (AMP-forming), EC 6.3.4.5
   ATP + L-Aspartate + Citrulline ⇌ PPi + AMP + 2 H+ + L-Argininosuccinate  (cytosol)
   Genes: Ccar_RS23020

12. 2-(Nomega-L-arginino)succinate arginine-lyase (fumarate-forming), EC 4.3.2.1
   L-Argininosuccinate ⇌ L-Arginine + Fumarate  (cytosol)
   Genes: Ccar_RS23025

13. L-Aspartate ammonia-lyase, EC 3.5.1.38, 4.3.1.1
   L-Aspartate ⇌ NH3 + Fumarate  (cytosol)
   Genes: Ccar_RS05085